Polycyclic aromatic hydrocarbon degradation in Alteromonas macleodii
Subsystem of GEM-MIT1002_RAST_SEED_model (C-CoMP-STC/GEM-mit1002), a genome-scale metabolic model of Alteromonas macleodii. It holds 3 reactions and 3 genes.
The model file names no subsystems; reactions are grouped by the subsystem or pathway that their identifiers have in BiGG, VMH, KEGG or MetaCyc, so a group may be only a fragment of its pathway.

1. rxn03921, EC 1.2.1.-
   H2O + NAD + 1-Hydroxy-2-naphthaldehyde <=> NADH + 2 H+ + 1-Hydroxy-2-naphthoate  (cytosol_0)
   Genes: MIT1002_01352 or MIT1002_02531

2. benzene 1 4 dicarboxylate NADH oxygen oxidoreductase 1 2 hydroxylating, EC 1.14.12.15
   NADH + O2 + H+ + Terephthalate => NAD + Terephthalate-1,2-cis-dihydrodiol  (cytosol_0)
   Genes: MIT1002_03244

3. 2 formylbenzoate NAD plus oxidoreductase, EC 1.2.1.78
   H2O + NAD + o-Formylbenzoic acid <=> NADH + 2 H+ + Phthalate  (cytosol_0)
   Genes: MIT1002_01352 or MIT1002_02531

Genes: MIT1002_01352, MIT1002_02531, MIT1002_03244